AGORA2 Streptococcus agalactiae CCUG 19094: Pyruvate metabolism
Organism: Streptococcus agalactiae CCUG 19094
23 reactions and 38 genes.

- Aminoacetaldehyde + H2O + NAD+ ⇌ Glycine + 2 H+ + NADH in the cytosol. aldehyde dehydrogenase (aminoacetaldehyde, nad[c]) (EC 1.2.1.3), encoded by WP_000323650.1.
- Acetate + ATP ⇌ Acetyl phosphate + ADP in the cytosol. acetate kinase (EC 2.7.2.1), encoded by WP_000047534.1 or SAG0051_RS120470.
- Acetyl-CoA + phosphate ⇌ Acetyl phosphate + CoA in the cytosol. phosphotransacetylase (EC 2.3.1.8), encoded by WP_032457461.1 or SAG0051_RS121265.
- (R)-Acetoin + NAD+ → Diacetyl + H+ + NADH in the cytosol. acetoin dehydrogenase (EC 1.1.1.5), encoded by SAG0051_RS116010.
- (R)-Acetoin ⇌ (S)-Acetoin in the cytosol. (R)-Acetoin racemase, encoded by rpe or SAG0051_RS118470.
- D-Glyceraldehyde + H+ + NADH ⇌ Glycerol + NAD+ in the cytosol. alcohol dehydrogenase (glycerol) (EC 1.1.1.1), encoded by SAG0051_RS121515 or SAG0051_RS115555 or QOR44_RS07990 or SAG0051_RS121520.
- L-lactate → Acetaldehyde + Formate in the cytosol. S lactate acetaldehyde lyase formate forming, encoded by SAG0051_RS114880.
- Acetaldehyde + CoA + NAD+ ⇌ Acetyl-CoA + H+ + NADH in the cytosol. acetaldehyde dehydrogenase (acetylating) (EC 1.2.1.10), encoded by SAG0051_RS121520.
- Acetyl-CoA + Carboxybiotin-carboxyl-carrier protein → Holocarboxylase (biotin covalent bound to Lys residue of apoC) + Malonyl-CoA in the cytosol. Acetyl-CoA:carbon-dioxide ligase (ADP-forming) (EC 6.4.1.2), encoded by SAG0051_RS114450 and SAG0051_RS114445.
- 2 Ferricytochrome c + L-lactate → 2 Ferrocytochrome C + 2 H+ + Pyruvate in the cytosol. L-Lactate dehydrogenase, irreversible, encoded by SAG0051_RS119260 or QOR44_RS04470 or WP_000197060.1 or SAG0051_RS114650.
- 2-Oxobutanoate + H+ + Pyruvate → (S)-2-Aceto-2-hydroxybutanoate + CO2 in the cytosol. 2-aceto-2-hydroxybutanoate synthase (EC 2.2.1.6), encoded by alsS.
- D-lactate + NAD+ ⇌ H+ + NADH + Pyruvate in the cytosol. D-Lactate Dehydrogenase (EC 1.1.1.28), encoded by SAG0051_RS111750 or SAG0051_RS111750.
- CoA + Pyruvate → Acetyl-CoA + Formate in the cytosol. pyruvate formate lyase (EC 2.3.1.54), encoded by (SAG0051_RS118235 or SAG0051_RS120810) or (SAG0051_RS116980 or SAG0051_RS120840).
- L-lactate + Ubiquinone-8 → Pyruvate + Ubiquinol-8 in the cytosol. L-Lactate dehydrogenase (ubiquinone) (EC 1.1.2.3), encoded by SAG0051_RS114650 or QOR44_RS04470 or WP_000197060.1 or SAG0051_RS119260.
- L-lactate + Menaquinone 8 → Menaquinol 8 + Pyruvate in the cytosol. L-Lactate dehydrogenase (menaquinone) (EC 1.1.2.3), encoded by QOR44_RS04470 or WP_000197060.1 or SAG0051_RS114650 or SAG0051_RS119260.
- L-malate + NADP+ → CO2 + NADPH + Pyruvate in the cytosol. Malic Enzyme (NADP) (EC 1.1.1.40), encoded by SAG0051_RS119565.
- H+ + Oxaloacetate + phosphate ⇌ CO2 + H2O + Phosphoenolpyruvate in the cytosol. phosphoenolpyruvate carboxylase, reversible (EC 4.1.1.31), encoded by SAG0051_RS112065 or WP_000019267.1.
- glycerone + Phosphoenolpyruvate → Dihydroxyacetone phosphate + Pyruvate in the cytosol. Dihydroxyacetone phosphotransferase (EC 2.7.1.121), encoded by SAG0051_RS117895 or SAG0051_RS117895 or SAG0051_RS117890 or SAG0051_RS117885.
- Acetate + Diphosphate → Acetyl phosphate + phosphate in the cytosol. Pyrophosphate:acetate phosphotransferase, encoded by arcC or SAG0051_RS115295 or WP_000237848.1 or SAG0051_RS115095.
- 2 Ferricytochrome c + D-lactate → 2 Ferrocytochrome C + 2 H+ + Pyruvate in the cytosol. D-Lactate dehydrogenase irreversible (EC 1.1.2.4, 1.1.2.5), encoded by SAG0051_RS111750.
- H2O + (R)-S-lactoylglutathionate(1-) → Reduced glutathione + H+ + D-lactate in the cytosol. Hydroxyacylglutathione Hydrolase (EC 3.1.2.6), encoded by SAG0051_RS116005.
- Reduced glutathione + methylglyoxal → (R)-S-lactoylglutathionate(1-) in the cytosol. Lactoylglutathione Lyase (EC 4.4.1.5), encoded by gloA or SAG0051_RS117355.
- D-lactate + Ubiquinone-8 → Pyruvate + Ubiquinol-8 in the cytosol. D-lactate dehydrogenase (EC 1.1.2.4), encoded by SAG0051_RS111750.